One subsystem of AGORA2 Escherichia coli KTE208, a genome-scale metabolic model of Escherichia coli KTE208, version 2.01: 23 reactions and 21 genes.

reaction | equation | compartment | EC | gene rule | PMID
S-Adenosyl-L-methionine:zymosterol C-methyltransferase | S-Adenosyl-L-methionine + zymosterol ⇌ S-Adenosyl-L-homocysteine + Fecosterol + H+ | cytosol | - | A15Q_RS08510 or WP_000816232.1 | -
S-Adenosyl-L-methionine: Cycloartenol Methyltransferase | S-Adenosyl-L-methionine + Cycloartenol ⇌ 24-Methylenecycloartanol + S-Adenosyl-L-homocysteine + H+ | cytosol | - | A15Q_RS08510 or WP_000816232.1 | -
S-Adenosyl-L-methionine:cytochrome-c-L-lysine N6-methyltransferase | Protein N6,N6-dimethyl-L-lysine + S-Adenosyl-L-methionine ⇌ Protein N6,N6,N6-trimethyl-L-lysine + S-Adenosyl-L-homocysteine | cytosol | - | A15Q_RS11360 | -
S-Adenosyl-L-methionine:calmodulin-L-lysine N6-methyltransferase | S-Adenosyl-L-methionine + Calmodulin L-lysine ⇌ S-Adenosyl-L-homocysteine + Calmodulin N6-methyl-L-lysine + H+ | cytosol | - | A15Q_RS11360 | -
S-adenosyl-L-methionine:16-methoxy-2,3-dihydro-3-hydroxytabersonine N-methyltransferase | 16-Methoxy-2,3-dihydro-3-hydroxytabersonine + S-Adenosyl-L-methionine ⇌ S-Adenosyl-L-homocysteine + Deacetoxyvindoline + H+ | cytosol | - | A15Q_RS22735 or WP_000805471.1 | -
S-Adenosyl-L-methionine:5,7,4-trihydroxyflavone 4-O-methyltransferase | S-Adenosyl-L-methionine + Apigenin ⇌ Acacetin + S-Adenosyl-L-homocysteine + H+ | cytosol | - | A15Q_RS14405 or WP_000098886.1 | -
hydroxycinnamoyl-CoA:anthocyanidin 3,5-diglucoside 5-O-glucoside-6-O-hydroxycinnamoyltransferase | Caffeoyl-CoA + Pelargonidin 3,5-di-beta-D-glucoside ⇌ CoA + H+ + Pelargonidin 3-glucoside 5-caffeoylglucoside | cytosol | - | A15Q_RS03315 | -
hydroxycinnamoyl-CoA:anthocyanidin 3,5-diglucoside 5-O-glucoside-6-O-hydroxycinnamoyltransferase | Caffeoyl-CoA + Delphinidin 3,5-diglucoside ⇌ CoA + Delphinidin 3-glucoside 5-caffoyl-glucoside + H+ | cytosol | - | A15Q_RS03315 | -
hydroxycinnamoyl-CoA:anthocyanidin 3,5-diglucoside 5-O-glucoside-6-O-hydroxycinnamoyltransferase | 4-coumaroyl-CoA(4-) + Pelargonidin 3,5-di-beta-D-glucoside ⇌ Pelargonidin 3-O-beta-D-glucoside 5-O-(6-coumaroyl-beta-D-glucoside) + CoA | cytosol | - | A15Q_RS03315 | -
hydroxycinnamoyl-CoA:anthocyanidin 3,5-diglucoside 5-O-glucoside-6-O-hydroxycinnamoyltransferase | 4-coumaroyl-CoA(4-) + Delphinidin 3,5-diglucoside ⇌ Delphinidin 3-O-beta-D-glucoside 5-O-(6-coumaroyl-beta-D-glucoside) + CoA | cytosol | - | A15Q_RS03315 | -
hydroxycinnamoyl-CoA:anthocyanidin 3,5-diglucoside 5-O-glucoside-6-O-hydroxycinnamoyltransferase | Caffeoyl-CoA + Cyanin ⇌ Cyanidin 3-glucoside 5-caffeoylglucoside + CoA + H+ | cytosol | - | A15Q_RS03315 | -
hydroxycinnamoyl-CoA:anthocyanidin 3,5-diglucoside 5-O-glucoside-6-O-hydroxycinnamoyltransferase | 4-coumaroyl-CoA(4-) + Cyanin ⇌ Cyanidin 3-O-beta-D-glucoside 5-O-(6-coumaroyl-beta-D-glucoside) + CoA | cytosol | - | A15Q_RS03315 | -
Kievitone-hydrate hydro-lyase | Kievitone hydrate ⇌ H2O + Kievitone | cytosol | - | A15Q_RS16405 | -
4-Methylumbelliferyl-acetate acylhydrolase | 4-Methylumbelliferyl acetate + H2O ⇌ Acetate + H+ + Hymecromone | cytosol | - | A15Q_RS20960 or WP_000801694.1 | -
Malonyl-CoA:anthranilate N-malonyltransferase | anthranilate + Malonyl-CoA ⇌ CoA + N-Malonylanthranilate | cytosol | - | A15Q_RS22590 or WP_001186656.1 | -
(R)-mandelate:NAD+ 2-oxidoreductase | NAD+ + (R)-Mandelate ⇌ Benzoylformate + H+ + NADH | cytosol | - | WP_001289182.1 or WP_000799946.1 or A15Q_RS05060 | -
quercetin:oxygen 2,3-oxidoreductase (decyclizing) | O2 + Quercetin ⇌ 2-Protocatechoylphloroglucinolcarboxylate + carbon monoxide | cytosol | - | WP_000639821.1 | -
(R)-(+)-Citronellal:NAD+ Oxidoreductase | H2O + NAD+ + (R)-(+)-Citronellal ⇌ Citronellate + 2 H+ + NADH | cytosol | - | WP_000799946.1 or WP_001289182.1 or A15Q_RS05060 | -
(S)-(-)-Citronellal:NAD+ Oxidoreductase | H2O + NAD+ + (S)-3,7-Dimethyloct-6-enal ⇌ Citronellate + 2 H+ + NADH | cytosol | - | WP_001289182.1 or WP_000799946.1 or A15Q_RS05060 | -
thiomorpholine-3-carboxylate:NADP+ 5,6-oxidoreductase | NADP+ + Thiomorpholine 3-carboxylate ⇌ 3,4-Dehydrothiomorpholine-3-carboxylate + H+ + NADPH | cytosol | - | A15Q_RS18210 or WP_001028095.1 | -
thiomorpholine-3-carboxylate:NAD+ 5,6-oxidoreductase | NAD+ + Thiomorpholine 3-carboxylate ⇌ 3,4-Dehydrothiomorpholine-3-carboxylate + H+ + NADH | cytosol | - | A15Q_RS18210 or WP_001028095.1 | -
violaxanthin-neoxanthin isomerase (epoxide-opening) | Violaxanthin ⇌ Neoxanthin | cytosol | - | A15Q_RS23410 or A15Q_RS19420 | -
violaxanthin-neoxanthin isomerase (epoxide-opening) | 9-cis-Neoxanthin ⇌ 9-cis-Violaxanthin | cytosol | - | A15Q_RS23410 or A15Q_RS19420 | -

Genes: A15Q_RS08510, WP_000816232.1, A15Q_RS11360, A15Q_RS03315, A15Q_RS16405, A15Q_RS20960, WP_000801694.1, A15Q_RS22590, WP_001186656.1, A15Q_RS22735, WP_000805471.1, WP_001289182.1, WP_000799946.1, A15Q_RS05060, WP_000639821.1, A15Q_RS14405, WP_000098886.1, A15Q_RS18210, WP_001028095.1, A15Q_RS23410, A15Q_RS19420

Subsystem: Flavonoid, isoflavonoid, and polyphenol metabolism